One subsystem of SRR22360839_bin.14 (ParkinsonLab/Chicken_microbiome), a genome-scale metabolic model of an organism or community that the file does not name: 4 reactions and 2 genes.

reaction | equation | compartment | EC | gene rule | PMID
N-Acetyl-D-glucosamine-6-phosphate amidohydrolase | H2O + N-Acetyl-D-glucosamine 6-phosphate => Acetate + D-Glucosamine phosphate | cytosol | 3.5.1.25, 3.5.1.80 | k141_4234_2557_1457 | -
N-Acetyl-D-galactosamine 6-phosphate amidohydrolase | H2O + N-Acetyl-D-galactosamine 6-phosphate <=> Acetate + D-Galactosamine 6-phosphate | cytosol | 3.5.1.25, 3.5.1.80 | k141_4234_2557_1457 | -
D-glucosamine-6-phosphate aminohydrolase (ketol isomerizing) | H2O + D-Glucosamine phosphate => NH3 + D-fructose-6-phosphate | cytosol | 3.5.99.6, 5.3.1.10 | k141_4234_3326_2604 | -
D-glucosamine-6-phosphate aminohydrolase (ketol isomerizing) | H2O + D-Glucosamine phosphate => NH3 + 6-O-phosphonato-beta-D-fructofuranose | cytosol | 3.5.99.6, 5.3.1.10 | k141_4234_3326_2604 | -

Genes: k141_4234_3326_2604, k141_4234_2557_1457

Subsystem: N-acetylglucosamine degradation I